Nucleotide salvage pathway in Burkholderia cepacia GG4
Subsystem of AGORA 1.03 Burkholderia cepacia GG4, a genome-scale metabolic model of Burkholderia cepacia GG4. It holds 4 reactions and 4 genes.

- Adenine + 5-Phospho-alpha-D-ribose 1-diphosphate -> AMP + Diphosphate in the cytosol. Adenine Phosphoribosyltransferase (EC 2.4.2.7, 2.4.2.8), encoded by g.23290.CDS.666.
- Guanine + 5-Phospho-alpha-D-ribose 1-diphosphate -> GMP + Diphosphate in the cytosol. Guanine Phosphoribosyltransferase (EC 2.4.2.22, 2.4.2.7, 2.4.2.8), encoded by g.23290.CDS.3490 or g.23290.CDS.1695.
- Hypoxanthine + 5-Phospho-alpha-D-ribose 1-diphosphate -> IMP + Diphosphate in the cytosol. Hypoxanthine Phosphoribosyltransferase (Hypoxanthine) (EC 2.4.2.8), encoded by g.23290.CDS.3490.
- 5-Phospho-alpha-D-ribose 1-diphosphate + uracil -> Diphosphate + UMP in the cytosol. uracil phosphoribosyltransferase (EC 2.4.2.9), encoded by g.23290.CDS.2638 and g.23290.CDS.2638.